A KEGG organism pathway
Organism: Picosynechococcus sp. PCC 73109 (Prokaryotes > Bacteria > Cyanobacteriota > Picosynechococcus)
Genes are placed on KEGG's reference pathway by orthology. The organism may not use every step.
Only part of this genome's gene assignments is listed here.

Reactions
* L-Tyrosine => L-Tyrosyl-tRNA(Tyr). ATP + L-Tyrosine + tRNA(Tyr) <=> AMP + Diphosphate + L-Tyrosyl-tRNA(Tyr) (R02918, EC 6.1.1.1). Catalysed by tyrosyl-tRNA synthetase: AWQ23_08250.
* L-Alanine => L-Alanyl-tRNA. ATP + L-Alanine + tRNA(Ala) <=> AMP + Diphosphate + L-Alanyl-tRNA (R03038, EC 6.1.1.7). Catalysed by alanyl-tRNA synthetase: AWQ23_08565.
* L-Arginine => L-Arginyl-tRNA(Arg). ATP + L-Arginine + tRNA(Arg) <=> AMP + Diphosphate + L-Arginyl-tRNA(Arg) (R03646, EC 6.1.1.19). Catalysed by arginyl-tRNA synthetase: AWQ23_03155.
* L-Asparagine => L-Asparaginyl-tRNA(Asn). ATP + L-Asparagine + tRNA(Asn) <=> AMP + Diphosphate + L-Asparaginyl-tRNA(Asn) (R03648, EC 6.1.1.22). Catalysed by asparaginyl-tRNA synthetase: AWQ23_12305.
* L-Asparaginyl-tRNA(Asn) => L-Aspartyl-tRNA(Asn). L-Asparaginyl-tRNA(Asn) + L-Glutamate + Orthophosphate + ADP <=> L-Aspartyl-tRNA(Asn) + L-Glutamine + ATP + H2O (R04212, EC 6.3.5.6). Catalysed by aspartyl-tRNA(Asn)/glutamyl-tRNA(Gln) amidotransferase subunit A: gatA (AWQ23_05270); aspartyl-tRNA(Asn)/glutamyl-tRNA(Gln) amidotransferase subunit B: AWQ23_12655; aspartyl-tRNA(Asn)/glutamyl-tRNA(Gln) amidotransferase subunit C: AWQ23_08030.
* L-Cysteine => L-Cysteinyl-tRNA(Cys). ATP + L-Cysteine + tRNA(Cys) <=> AMP + Diphosphate + L-Cysteinyl-tRNA(Cys) (R03650, EC 6.1.1.16). Catalysed by cysteinyl-tRNA synthetase: AWQ23_14350.
* Glutaminyl-tRNA => L-Glutamyl-tRNA(Gln). Glutaminyl-tRNA + L-Glutamate + Orthophosphate + ADP <=> L-Glutamyl-tRNA(Gln) + L-Glutamine + ATP + H2O (R03905, EC 6.3.5.7). Catalysed by aspartyl-tRNA(Asn)/glutamyl-tRNA(Gln) amidotransferase subunit A: gatA; aspartyl-tRNA(Asn)/glutamyl-tRNA(Gln) amidotransferase subunit B: AWQ23_12655; aspartyl-tRNA(Asn)/glutamyl-tRNA(Gln) amidotransferase subunit C: AWQ23_08030.
* Glycine => Glycyl-tRNA(Gly). ATP + Glycine + tRNA(Gly) <=> AMP + Diphosphate + Glycyl-tRNA(Gly) (R03654, EC 6.1.1.14). Catalysed by glycyl-tRNA synthetase alpha chain: AWQ23_02110; glycyl-tRNA synthetase beta chain: AWQ23_12240.
* L-Histidine => L-Histidyl-tRNA(His). ATP + L-Histidine + tRNA(His) <=> AMP + Diphosphate + L-Histidyl-tRNA(His) (R03655, EC 6.1.1.21). Catalysed by histidyl-tRNA synthetase: AWQ23_11340.
* L-Isoleucine => L-Isoleucyl-tRNA(Ile). ATP + L-Isoleucine + tRNA(Ile) <=> AMP + Diphosphate + L-Isoleucyl-tRNA(Ile) (R03656, EC 6.1.1.5). Catalysed by isoleucyl-tRNA synthetase: AWQ23_08995.
* L-Leucine => L-Leucyl-tRNA. ATP + L-Leucine + tRNA(Leu) <=> AMP + Diphosphate + L-Leucyl-tRNA (R03657, EC 6.1.1.4). Catalysed by leucyl-tRNA synthetase: AWQ23_08680.
* L-Lysine => L-Lysyl-tRNA. ATP + L-Lysine + tRNA(Lys) <=> AMP + Diphosphate + L-Lysyl-tRNA (R03658, EC 6.1.1.6). Catalysed by lysyl-tRNA synthetase, class II: AWQ23_00185.
* L-Methionine => L-Methionyl-tRNA. ATP + L-Methionine + tRNA(Met) <=> AMP + Diphosphate + L-Methionyl-tRNA (R03659, EC 6.1.1.10). Catalysed by methionyl-tRNA synthetase: AWQ23_13470.
* L-Methionyl-tRNA + 10-Formyltetrahydrofolate <=> Tetrahydrofolate + N-Formylmethionyl-tRNA (R03940, EC 2.1.2.9). Catalysed by methionyl-tRNA formyltransferase: AWQ23_08470.
* L-Phenylalanine => L-Phenylalanyl-tRNA(Phe). ATP + L-Phenylalanine + tRNA(Phe) <=> AMP + Diphosphate + L-Phenylalanyl-tRNA(Phe) (R03660, EC 6.1.1.20). Catalysed by phenylalanyl-tRNA synthetase alpha chain: AWQ23_02620; phenylalanyl-tRNA synthetase beta chain: AWQ23_02385.
* L-Proline => L-Prolyl-tRNA(Pro). ATP + L-Proline + tRNA(Pro) <=> AMP + Diphosphate + L-Prolyl-tRNA(Pro) (R03661, EC 6.1.1.15). Catalysed by prolyl-tRNA synthetase: AWQ23_08480.
* L-Serine => L-Seryl-tRNA(Ser). ATP + L-Serine + tRNA(Ser) <=> AMP + Diphosphate + L-Seryl-tRNA(Ser) (R03662, EC 6.1.1.11). Catalysed by seryl-tRNA synthetase: AWQ23_11595.
* L-Threonine => L-Threonyl-tRNA(Thr). ATP + L-Threonine + tRNA(Thr) <=> AMP + Diphosphate + L-Threonyl-tRNA(Thr) (R03663, EC 6.1.1.3). Catalysed by threonyl-tRNA synthetase: AWQ23_03300.
* L-Tryptophan => L-Tryptophanyl-tRNA(Trp). ATP + L-Tryptophan + tRNA(Trp) <=> AMP + Diphosphate + L-Tryptophanyl-tRNA(Trp) (R03664, EC 6.1.1.2). Catalysed by tryptophanyl-tRNA synthetase: AWQ23_00195.
* L-Valine => L-Valyl-tRNA(Val). ATP + L-Valine + tRNA(Val) <=> AMP + Diphosphate + L-Valyl-tRNA(Val) (R03665, EC 6.1.1.9). Catalysed by valyl-tRNA synthetase: AWQ23_06235.
* L-Aspartate => L-Aspartyl-tRNA(Asp). tRNA(Asp) + L-Aspartate + ATP <=> L-Aspartyl-tRNA(Asp) + Diphosphate + AMP (R05577, EC 6.1.1.12). Catalysed by aspartyl-tRNA synthetase: AWQ23_02260.
* L-Glutamate => L-Glutamyl-tRNA(Glu). tRNA(Glu) + L-Glutamate + ATP <=> L-Glutamyl-tRNA(Glu) + Diphosphate + AMP (R05578, EC 6.1.1.17). Catalysed by glutamyl-tRNA synthetase: AWQ23_07150.
* L-Serine => L-Seryl-tRNA(Sec). ATP + L-Serine + tRNA(Sec) <=> AMP + Diphosphate + L-Seryl-tRNA(Sec) (R08218, EC 6.1.1.11). Catalysed by seryl-tRNA synthetase: AWQ23_11595.

Other genes on the map
* AWQ23_00645: tRNA-Asp [K14221]
* AWQ23_13900: tRNA-Ile [K14227]

Name of this pathway: Aminoacyl-tRNA biosynthesis - Picosynechococcus sp. PCC 73109
KEGG pathway syv00970
Class: Genetic Information Processing > Translation
